KBase model GCF_001028625.1: Glutathione metabolism
Organism: Pelagerythrobacter marensis
6 reactions and 13 genes.
The model file names no subsystems; reactions are grouped by the subsystem or pathway that their identifiers have in BiGG, VMH, KEGG or MetaCyc, so a group may be only a fragment of its pathway.

1. gamma-L-Glutamyl-L-cysteine:glycine ligase (ADP-forming) (rxn00351_c0), EC 6.3.2.3
   ATP + Glycine + gamma-Glutamylcysteine -> ADP + Phosphate + GSH + H+  (cytosol)
   Genes: AM2010_RS04515
   KEGG R00497

2. Glutathione:hydrogen-peroxide oxidoreductase (rxn00205_c0), EC 1.11.1.9
   H2O2 + 2 GSH -> 2 H2O + Oxidized glutathione  (cytosol)
   Genes: AM2010_RS02960
   KEGG R00274

3. glutathione:NADP+ oxidoreductase (rxn00086_c0), EC 1.6.4.2, 1.8.1.7
   NADP + 2 GSH <-> NADPH + H+ + Oxidized glutathione  (cytosol)
   Genes: AM2010_RS05100
   KEGG R00115

4. glutathione gamma-glutamylaminopeptidase (rxn00350_c0), EC 2.3.2.2, 3.4.19.13
   H2O + GSH <-> L-Glutamate + Cys-Gly  (cytosol)
   Genes: AM2010_RS11395 and AM2010_RS02330 and AM2010_RS02345
   KEGG R00494

5. L-Glutamate:L-cysteine gamma-ligase (ADP-forming) (rxn00646_c0), EC 6.3.2.2
   ATP + L-Glutamate + L-Cysteine -> ADP + Phosphate + H+ + gamma-Glutamylcysteine  (cytosol)
   Genes: AM2010_RS03030
   KEGG R00894

6. L-cysteinylglycine dipeptidase (rxn00650_c0), EC 3.4.11.1, 3.4.11.2, 3.4.11.23
   H2O + Cys-Gly <-> Glycine + L-Cysteine  (cytosol)
   Genes: (AM2010_RS02300 and AM2010_RS02070) or AM2010_RS08900 or AM2010_RS10735 or AM2010_RS13440 or AM2010_RS02060 or AM2010_RS13440
   KEGG R00899

Genes: AM2010_RS04515, AM2010_RS03030, AM2010_RS02300, AM2010_RS02070, AM2010_RS08900, AM2010_RS10735, AM2010_RS13440, AM2010_RS02060, AM2010_RS02960, AM2010_RS11395, AM2010_RS02330, AM2010_RS02345, AM2010_RS05100